KBase model GCF_000090965.1: Cofactor and Prosthetic Group Biosynthesis
Organism: Buchnera aphidicola BCc
3 reactions.
The model file names no subsystems; reactions are grouped by the subsystem or pathway that their identifiers have in BiGG, VMH, KEGG or MetaCyc, so a group may be only a fragment of its pathway.

1. thiazole phosphate synthesis
   ATP + L-Tyrosine + L-Cysteine + 1-deoxy-D-xylulose5-phosphate -> H2O + CO2 + PPi + AMP + L-Alanine + 2 H+ + 4-Methyl-5--2-phosphoethyl-thiazole + 4-Hydroxy-benzylalcohol  (cytosol)

2. 2C-methyl-D-erythritol 2,4 cyclodiphosphate dehydratase
   NADH + H+ + 2-C-methyl-D-erythritol2-4-cyclodiphosphate -> H2O + NAD + 1-Hydroxy-2-methyl-2-butenyl 4-diphosphate  (cytosol)

3. protoporphyrinogen oxidase (anaerobic), EC 1.3.3.4
   3 Fumarate + ProtoporphyrinogenIX -> 3 Succinate + Protoporphyrin  (cytosol)